Vitamin B6 metabolism in an organism or community that the file does not name
Subsystem of Skeletal Muscle ['T1(81405)'] (ACabbia/tissueModels-distance), a genome-scale metabolic model of an organism or community that the file does not name. It holds 4 reactions and 1 gene.
The model file names no subsystems; reactions are grouped by the subsystem or pathway that their identifiers have in BiGG, VMH, KEGG or MetaCyc, so a group may be only a fragment of its pathway.

1. pyridoxine 5-phosphate oxidase (PDX5PO)
   dioxygen + pyridoxine 5'-phosphate(2-) -> hydrogen peroxide + pyridoxal 5'-phosphate(2-)  (cytoplasm)
   Genes: HGNC:30260

2. pyridoxamine 5-phosphate oxidase (PYAM5POr)
   H2O + dioxygen + pyridoxamine 5'-phosphate(1-) -> hydrogen peroxide + ammonium + pyridoxal 5'-phosphate(2-)  (cytoplasm)
   Genes: HGNC:30260

3. Pyridoxamine:oxygen oxidoreductase (deaminating) Vitamin B6 metabolism EC:1.4.3.5 (r0388)
   H2O + dioxygen + pyridoxaminium(1+) -> hydrogen peroxide + ammonium + pyridoxal  (cytoplasm)
   Genes: HGNC:30260

4. Pyridoxine:oxygen oxidoreductase (deaminating) Vitamin B6 metabolism EC:1.1.3.12 (r0389)
   dioxygen + pyridoxine -> hydrogen peroxide + pyridoxal  (cytoplasm)
   Genes: HGNC:30260